Cardiolipin Biosynthesis CL(12:0/14:1(9Z)/20:1(11Z)/20:1(11Z)) (PW006760)

Organism: Saccharomyces cerevisiae S288C
Source: YMDB

Proteins:
Probable 1-acyl-sn-glycerol-3-phosphate acyltransferase (SLC1, YDL052C, P33333); Glycerol-3-phosphate O-acyltransferase 1 (GPT1, YBL011W, P32784); Glycerol-3-phosphate O-acyltransferase 2 (GPT2, YKR067W, P36148); Lysophospholipid acyltransferase (ALE1, YOR175C, Q08548); CDP-diacylglycerol--glycerol-3-phosphate 3-phosphatidyltransferase (PGS1, YCL004W, P25578); Phosphatidate cytidylyltransferase (CDS1, YBR029C, P38221); Cardiolipin synthase (CRD1, YDL142C, Q07560); Lipase 5 (TGL5, YOR081C, Q12043); Lipase 4 (TGL4, YKR089C, P36165); Phosphatidylglycerophosphatase GEP4, mitochondrial (GEP4, YHR100C, P38812); Taz1p (N1NWI7); Cld1p (N1P9W4); Mitochondrial distribution and morphology protein 35 (MDM35, YKL053C-A, O60200); Mitochondrial distribution and morphology protein 10 (MDM10, YAL010C, P18409); Maintenance of mitochondrial morphology protein 1 (MMM1, YLL006W, P41800); Mitochondrial distribution and morphology protein 34 (MDM34, YGL219C, P53083); Phosphatidate cytidylyltransferase, mitochondrial (TAM41, YGR046W, P53230); Protein UPS1, mitochondrial (UPS1, YLR193C, Q05776); Lysophosphatidic acid:oleoyl-CoA acyltransferase 1 (LOA1, YPR139C, Q06508); Mitochondrial distribution and morphology protein 12 (MDM12, YOL009C, Q92328)

Metabolites:
Coenzyme A; Glycerol 3-phosphate; Pyrophosphate; LPA(16:0/0:0); Cytidine triphosphate; Palmityl-CoA; Dihydroxyacetone phosphate; Cytidine monophosphate; NADPH; NADP; hexadec-2-enoyl-CoA; palmitoyl-CoA; hydron; water; phosphate; PA(16:0/16:1(9Z)); CL(12:0/14:1(9Z)/20:1(11Z)/20:1(11Z)); 1-MLCL(0:0/16:0/16:0/16:0); 2-MLCL(12:0/14:1(9Z)/20:1(11Z)/0:0); CDP-DG(12:0/14:1(9Z)); CDP-DG(20:1(11Z)/20:1(11Z)); PA(12:0/14:1(9Z)); PGP(16:0/16:0); PG(16:0/16:0); Glycerone phosphate

Reactions of these enzymes among the pathway's metabolites:
1. PA(12:0/14:1(9Z)) + Hydrogen Ion + Cytidine triphosphate => Pyrophosphate + CDP-DG(12:0/14:1(9Z)); enzyme: Phosphatidate cytidylyltransferase (CDS1), Phosphatidate cytidylyltransferase, mitochondrial (TAM41)
2. CDP-DG(12:0/14:1(9Z)) + Glycerol 3-phosphate => PGP(16:0/16:0) + Hydrogen Ion + Cytidine monophosphate; enzyme: CDP-diacylglycerol--glycerol-3-phosphate 3-phosphatidyltransferase (PGS1)
3. PGP(16:0/16:0) + water => phosphate + PG(16:0/16:0); enzyme: Phosphatidylglycerophosphatase GEP4, mitochondrial (GEP4)
4. PG(16:0/16:0) + CDP-DG(20:1(11Z)/20:1(11Z)) => Cytidine monophosphate + Hydrogen Ion + CL(12:0/14:1(9Z)/20:1(11Z)/20:1(11Z)); enzyme: Cardiolipin synthase (CRD1)
5. CL(12:0/14:1(9Z)/20:1(11Z)/20:1(11Z)) => 1-MLCL(0:0/16:0/16:0/16:0); enzyme: Cld1p (N1P9W4)
6. 2-MLCL(12:0/14:1(9Z)/20:1(11Z)/0:0) => CL(12:0/14:1(9Z)/20:1(11Z)/20:1(11Z)); enzyme: Taz1p (N1NWI7)